blankName (saezlab/metabo-usecases): Pyrimidine metabolism
Organism: an organism or community that the file does not name
76 reactions and 71 genes.

- ADP + CTP ⇌ ATP + CDP in the mitochondria. ATP:CDP phosphotransferase (EC 2.7.4.6), encoded by Nme1 or Nme2 or Nme3 or Nme4 or Nme6 or Nme7. PMID 132087.
- ADP + dCTP ⇌ ATP + dCDP in the cytosol. ATP:dCDP phosphotransferase (EC 2.7.4.6), encoded by Nme1 or Nme2 or Nme3 or Nme4 or Nme6 or Nme7. PMID 11768308, 2546816, 2832402.
- ADP + dCDP ⇌ ATP + dCMP in the cytosol. ATP:dCMP phosphotransferase (EC 2.7.4.14), encoded by Cmpk1. PMID 10462544, 11912132.
- dCMP + H2O → deoxycytidine + Pi in the cytosol. 2'-deoxycytidine 5'-monophosphate phosphohydrolase (EC 3.1.3.5), encoded by Acp3 or Nt5c or Nt5c1a or Nt5c1b or Nt5c2 or Nt5c3 or Nt5c3b or Nt5e or Nt5m or Rbak. PMID 11690631, 17405878, 6284244, 7999131.
- ATP + deoxycytidine → ADP + dCMP + H+ in the cytosol. ATP:deoxycitidine 5'-phosphotransferase (EC 2.7.1.74), encoded by Dck. PMID 12036920, 1657002, 213049, 8399394, 9342341, 9593124.
- deoxycytidine + H2O → deoxyuridine + NH3 in the cytosol. deoxycytidine aminohydrolase (EC 3.5.4.14), encoded by Aicda or Cda.
- deoxyuridine + dGTP → dGDP + dUMP + H+ in the cytosol. MAR06623 (EC 2.7.1.21), encoded by Tk1. PMID 11812127.
- dUMP + H2O → deoxyuridine + Pi in the cytosol. 2'-deoxyuridine 5'-monophosphate phosphohydrolase (EC 3.1.3.-), encoded by Nt5c or Nt5m.
- 5,10-methylene-THF + dUMP ⇌ dihydrofolate + dTMP in the cytosol. 5,10-Methylenetetrahydrofolate:dUMP C-methyltransferase (EC 2.1.1.45), encoded by Tyms. PMID 15375535, 15992031, 34155, 3567221, 8621617.
- dTMP + H2O → Pi + thymidine in the cytosol. thymidylate 5'-phosphohydrolase (EC 3.1.3.5, 3.1.3.35), encoded by Acp3 or Nt5c or Nt5c1a or Nt5c1b or Nt5c2 or Nt5c3 or Nt5c3b or Nt5e or Nt5m or Rbak. PMID 14235544, 15262124, 15990964.
- 2-deoxy-D-ribose-1-phosphate + thymine ⇌ Pi + thymidine in the cytosol. thymidine:phosphate deoxy-alpha-D-ribosyltransferase (EC 2.4.2.1, 2.4.2.4), encoded by Tymp. PMID 15262124, 15990964.
- ADP + dTDP ⇌ ATP + dTMP in the cytosol. ATP:dTMP phosphotransferase (EC 2.7.4.12, 2.7.4.9), encoded by Dtymk. PMID 8845311.
- ATP + dUDP → ADP + dUTP in the mitochondria. ATP:dUDP phosphotransferase (EC 2.7.4.6), encoded by Nme1 or Nme2 or Nme3 or Nme4 or Nme6 or Nme7. PMID 132087.
- dUTP + H2O → dUMP + H+ + PPi in the mitochondria. dUTP nucleotidohydrolase (EC 3.6.1.23, 3.6.1.19), encoded by Dut or Itpa. PMID 8631816.
- dUTP + H2O + oxidized thioredoxin ⇌ thioredoxin + UTP in the mitochondria. 2'-deoxyuridine 5'-triphosphate:oxydized-thioredoxin 2'-oxidoreductase (EC 1.17.4.1), encoded by (Rrm1 and Rrm2 and Rrm2b and Txn2) or (Rrm1 and Rrm2 and Rrm2b and Txn1). PMID 6997299, 8483833.
- dADP + dTTP ⇌ dATP + dTDP in the mitochondria. MAR06615 (EC 2.7.4.6), encoded by Nme1 or Nme2 or Nme3 or Nme4 or Nme6 or Nme7. PMID 3026468.
- dADP + dTDP ⇌ dATP + dTMP in the mitochondria. MAR06612 (EC 2.7.4.9), encoded by Dtymk. PMID 8024690.
- dTMP + H2O → Pi + thymidine in the mitochondria. thymidylate 5'-phosphohydrolase (EC 3.1.3.5, 3.1.3.35), encoded by Acp3 or Nt5c or Nt5c1a or Nt5c1b or Nt5c2 or Nt5c3 or Nt5c3b or Nt5e or Nt5m or Rbak. PMID 14235544, 15262124, 15990964.
- ATP + dTMP → ADP + dTDP in the mitochondria. DTMP Kinase in Mitochondria, encoded by Dtymk. PMID 17403938.
- dADP + dTTP ⇌ dATP + dTDP in the nucleus. MAR06616 (EC 2.7.4.6), encoded by Nme1 or Nme2 or Nme3 or Nme4 or Nme6 or Nme7. PMID 3026468.
- dADP + dTDP ⇌ dATP + dTMP in the nucleus. MAR06613 (EC 2.7.4.9), encoded by Dtymk. PMID 8024690.
- 2-methyl-3-oxopropanoate + alanine ⇌ D-3-amino-isobutanoate + pyruvate in the mitochondria. (R)-3-Amino-2-methylpropanoate:pyruvate aminotransferase (EC 2.6.1.40), encoded by Agxt2. PMID 5773299.
- H+ + NADPH + oxidized thioredoxin → NADP+ + thioredoxin in the cytosol. NADPH:oxidized-thioredoxin oxidoreductase (EC 1.8.1.9), encoded by Txnrd1 or Txnrd3. PMID 10462449, 11060283, 15110392.
- ADP + UDP ⇌ ATP + UMP in the cytosol. ATP:UMP phosphotransferase (EC 2.7.4.14, 2.7.4.4), encoded by Cmpk1. PMID 10462544, 11912132, 132087, 7581800, 8867780.
- H2O + UMP → Pi + uridine in the cytosol. uridine 5'-monophosphate phosphohydrolase (EC 3.1.3.5), encoded by Nt5c or Nt5c1a or Nt5c1b or Nt5c2 or Nt5c3 or Nt5c3b or Nt5e or Nt5m.
- ITP + uridine → H+ + IDP + UMP in the cytosol. MAR03969 (EC 2.7.1.48), encoded by Uck1 or Uck2.
- Pi + uridine ⇌ ribose-1-phosphate + uracil in the cytosol. uridine:phosphate alpha-D-ribosyltransferase (EC 2.4.2.3), encoded by Upp1 or Upp2. PMID 8339277.
- PRPP + uracil → PPi + UMP in the cytosol. UMP:diphosphate phospho-alpha-D-ribosyltransferase (EC 2.4.2.9), encoded by Uprt.
- 5,6-Dihydrouracil + NADP+ ⇌ H+ + NADPH + uracil in the cytosol. 5,6-Dihydrouracil:NADP+ oxidoreductase (EC 1.3.1.2), encoded by Dpyd. PMID 15450176, 8429016.
- H2O + pseudouridine-5-phosphate ⇌ ribose-5-phosphate + uracil in the cytosol. uracil hydro-lyase (adding D-ribose 5-phosphate (EC 4.2.1.70), encoded by Rpusd4.
- ATP + uridine → ADP + H+ + UMP in the cytosol. ATP:uridine 5'-phosphotransferase (EC 2.7.1.48), encoded by Uck1 or Uck2 or Uckl1. PMID 11306702, 9923963.
- dUTP + uridine → dUDP + H+ + UMP in the cytosol. MAR05352 (EC 2.7.1.48), encoded by Uck1 or Uck2 or Uckl1. PMID 11306702, 11494055, 64250, 9923963.
- ADP + dUTP ⇌ ATP + dUDP in the cytosol. ATP:dUDP phosphotransferase (EC 2.7.4.6), encoded by Nme1 or Nme2 or Nme3 or Nme4 or Nme6 or Nme7. PMID 132087.
- 2 ATP + glutamine + H2O + HCO3- → 2 ADP + carbamoyl-phosphate + glutamate + 2 H+ + Pi in the cytosol. HCO3-:L-glutamine amido-ligase (ADP-forming, carbamate-phosphorylating) (EC 6.3.5.5), encoded by Cad. PMID 2472341, 29209, 8089153.
- H+ + N-carbamoyl-L-aspartate + Pi ⇌ aspartate + carbamoyl-phosphate in the cytosol. carbamoyl-phosphate:L-aspartate carbamoyltransferase (EC 2.1.3.2), encoded by Cad. PMID 13319326, 29209.
- H2O + UDP → H+ + Pi + UMP in the endoplasmic reticulum. UDP phosphohydrolase (EC 3.6.1.5, 3.6.1.6), encoded by Cant1 or Entpd1 or Entpd2 or Entpd3 or Entpd4 or Entpd5 or Entpd6 or Entpd8. PMID 10858452.
- H2O + UDP → H+ + Pi + UMP in the extracellular. UDP phosphohydrolase (EC 3.6.1.5, 3.6.1.6), encoded by Cant1 or Entpd1 or Entpd2 or Entpd3 or Entpd4 or Entpd5 or Entpd6 or Entpd8. PMID 10858452.
- H2O + UDP-glucose → glucose-1-phosphate + 2 H+ + UMP in the cytosol. UDP-glucose glucophosphohydrolase (EC 3.6.1.8, 3.6.1.9, 3.6.1.45), encoded by Enpp1 or Enpp3 or Nudt14. PMID 11579996, 11946484, 12429023, 12846830, 1315502, 2822037, 2848456, 3001038, 4403504, 7532398, 7860751, 8001561.
- CMP + H2O → cytidine + Pi in the cytosol. cytidine-5'-monophosphate phosphohydrolase (EC 3.1.3.5), encoded by Acp3 or Nt5c or Nt5c1a or Nt5c1b or Nt5c2 or Nt5c3 or Nt5c3b or Nt5e or Nt5m or Rbak. PMID 7479738.
- cytidine + GTP → CMP + GDP + H+ in the cytosol. GTP:cytidine 5'-phosphotransferase (EC 2.7.1.-), encoded by Fam20b or Fggy or Fn3k or Fn3krp or Nol9.
- cytidine + H2O → NH3 + uridine in the cytosol. Cytidine aminohydrolase (EC 3.5.4.5), encoded by Aicda or Apobec4 or Cda. PMID 17066440, 17560270, 17640070, 17672864, 18306229.
- cytidine + dUTP → CMP + dUDP + H+ in the cytosol. MAR04676 (EC 2.7.1.48), encoded by Uck1 or Uck2 or Uckl1. PMID 11306702, 9923963.
- CMP + H2O → cytidine + Pi in the extracellular. cytidine-5'-monophosphate phosphohydrolase (EC 3.1.3.5), encoded by Acp3 or Nt5c or Nt5c1a or Nt5c1b or Nt5c2 or Nt5c3 or Nt5c3b or Nt5e or Nt5m or Rbak. PMID 7479738.
- CTP + H2O → CDP + H+ + Pi in the extracellular. CTP phosphohydrolase (EC 3.6.1.5), encoded by Entpd1 or Entpd3 or Entpd8. PMID 15652174, 16752921, 17095758.
- CDP + H2O → CMP + H+ + Pi in the extracellular. CDP phosphohydrolase (EC 3.6.1.5), encoded by Entpd1 or Entpd3 or Entpd8. PMID 15652174, 16752921, 17095758.
- H+ + PEP + UDP → pyruvate + UTP in the cytosol. UTP:pyruvate 2-O-phosphotransferase (EC 2.7.1.40), encoded by Pklr or Pkm. PMID 1009117, 7154942.
- dTDP + H+ + PEP ⇌ dTTP + pyruvate in the cytosol. MAR06627 (EC 2.7.1.40), encoded by Pklr or Pkm. PMID 8967971, 10585400.
- dADP + dTTP ⇌ dATP + dTDP in the cytosol. MAR06614 (EC 2.7.4.6), encoded by Nme1 or Nme2 or Nme3 or Nme4 or Nme6 or Nme7. PMID 3026468.
- ADP + dTTP ⇌ ATP + dTDP in the cytosol. ATP:dTDP phosphotransferase (EC 2.7.4.6), encoded by Nme1 or Nme2 or Nme3 or Nme4 or Nme6 or Nme7. PMID 132087.
- ADP + UTP ⇌ ATP + UDP in the cytosol. ATP:UDP phosphotransferase (EC 2.7.4.6), encoded by Nme1 or Nme2 or Nme3 or Nme4 or Nme6 or Nme7. PMID 132087.
- ATP + NH3 + UTP → ADP + CTP + H+ + Pi in the cytosol. UTP:ammonia ligase (ADP-forming) (EC 6.3.4.2), encoded by Ctps1 or Ctps2. PMID 10064135, 7695960, 8365402, 932036.
- ADP + CTP ⇌ ATP + CDP in the cytosol. ATP:CDP phosphotransferase (EC 2.7.4.6), encoded by Nme1 or Nme2 or Nme3 or Nme4 or Nme6 or Nme7. PMID 132087.
- ATP + glutamine + H2O + UTP → ADP + CTP + glutamate + 2 H+ + Pi in the cytosol. UTP:L-glutamine amido-ligase (ADP-forming) (EC 6.3.4.2), encoded by Ctps1 or Ctps2. PMID 16820675, 932036.
- H2O + UTP → H+ + PPi + UMP in the extracellular. uridine triphosphate pyrophosphohydrolase (EC 3.6.1.19), encoded by Itpa. PMID 15652174, 16752921, 17095758.
- 5,6-Dihydrouracil + H2O → 3-ureidopropionate + H+ in the cytosol. 5,6-Dihydrouracil amidohydrolase (EC 3.5.2.2), encoded by Dpys or Dpysl2. PMID 2827580.
- H+ + NADH + thymine → dihydrothymine + NAD+ in the cytosol. 5,6-dihydrothymine:NAD+ oxidoreductase (EC 1.3.1.2), encoded by Dpyd. PMID 1260500, 8615641.
- dihydrothymine + H2O → 3-ureidoisobutyrate + H+ in the cytosol. (R)-5,6-dihydrothymine amidohydrolase (EC 3.5.2.2), encoded by Dpys. PMID 17065093.
- 3-ureidoisobutyrate + H+ + H2O → CO2 + D-3-amino-isobutanoate + NH3 in the cytosol. (R)-3-ureidoisobutyrate amidohydrolase (EC 3.5.1.6), encoded by Upb1. PMID 10542323, 3678231, 11508704, 5773299.
- H+ + NADH + thymine → dihydrothymine + NAD+ in the mitochondria. 5,6-dihydrothymine:NAD+ oxidoreductase (EC 1.3.1.2), encoded by Dpyd. PMID 1260500, 8615641.
- H+ + NADPH + thymine → dihydrothymine + NADP+ in the cytosol. 5,6-Dihydrothymine:NADP+ oxidoreductase (EC 1.3.1.2), encoded by Dpyd. PMID 15450176.
- (S)-dihydroorotate + H2O ⇌ H+ + N-carbamoyl-L-aspartate in the cytosol. (S)-dihydroorotate amidohydrolase (EC 3.5.2.3), encoded by Cad. PMID 2903106, 4831620.
- (S)-dihydroorotate + FMN ⇌ orotate + FMNH2 in the cytosol. (S)-dihydroorotate:NAD+ oxidoreductase (EC 1.3.5.2, 1.3.1.14), encoded by Dhodh. PMID 184741, 199900, 216313, 2540819, 3733756, 6186531, 7196415, 8925840, 9179295.
- orotate + PRPP → orotidine-5-phosphate + PPi in the cytosol. Orotidine-5'-phosphate:diphosphate phospho-alpha-D-ribosyl-transferase (EC 2.4.2.10), encoded by Umps. PMID 6338005.
- H+ + orotidine-5-phosphate → CO2 + UMP in the cytosol. orotidine-5'-phosphate carboxy-lyase (UMP-forming) (EC 4.1.1.23), encoded by Umps. PMID 856170, 8631878, 9042911.
- dCTP + H2O → dUTP + NH3 in the cytosol. dCTP aminohydrolase (EC 3.5.4.13), no gene assigned.
- dUTP + H2O → dUMP + H+ + PPi in the cytosol. DUTP Diphosphatase, no gene assigned.
- dADP + H2O + mitooxidized thioredoxin → ADP + mitothioredoxin in the mitochondria. 2'-deoxyadenosine 5'-diphosphate:oxidized-thioredoxin 2'-oxidoreductase (EC 1.17.4.1), encoded by (Rrm1 and Rrm2 and Rrm2b and Txn2) or (Rrm1 and Rrm2 and Rrm2b and Txn1). PMID 5553404, 5671058.
- H+ + mitooxidized thioredoxin + NADPH → mitothioredoxin + NADP+ in the mitochondria. NADPH:oxidized-thioredoxin oxidoreductase (EC 1.8.1.9), encoded by Txnrd1 or Txnrd2 or Txnrd3. PMID 5553404, 5671058.
- thioredoxin + UTP → dUTP + H2O + oxidized thioredoxin in the nucleus. 2'-deoxyuridine 5'-triphosphate:oxydized-thioredoxin 2'-oxidoreductase (EC 1.17.4.1), encoded by (Rrm1 and Rrm2 and Rrm2b and Txn2) or (Rrm1 and Rrm2 and Rrm2b and Txn1). PMID 6997299, 8483833.
- deoxyuridine + dGTP → dGDP + dUMP + H+ in the mitochondria. MAR06624 (EC 2.7.1.21), encoded by Tk2. PMID 11812127.
- dGDP + H2O + mitooxidized thioredoxin → GDP + mitothioredoxin in the mitochondria. 2'-deoxyguanosine 5'-diphosphate:oxidized-thioredoxin 2'-oxidoreductase (EC 1.17.4.1), encoded by (Rrm1 and Rrm2 and Rrm2b and Txn2) or (Rrm1 and Rrm2 and Rrm2b and Txn1). PMID 5553404, 5671058.
- 2-deoxy-D-ribose-1-phosphate + H2O → deoxyribose + Pi in the cytosol. MAR08072, no gene assigned.
- cytosine + H2O → NH3 + uracil in the cytosol. Cytosine aminohydrolase, no gene assigned.
- H2O + dGTP → H+ + PPi + dGMP in the extracellular. 2-Deoxyguanosine 5-Triphosphate Pyrophosphohydrolase (EC 3.6.1.19), encoded by Itpa. PMID 15652174, 16752921, 17095758.
- H2O + dTTP ⇌ H+ + Pi + dTDP in the extracellular. DTTP Nucleotidohydrolase (EC 3.6.1.39), encoded by Entpd1 or Entpd3 or Entpd8. PMID 1320895, 6097526, 6297538.
- H2O + dTDP ⇌ H+ + Pi + dTMP in the extracellular. DTDP Diphosphohydrolase (EC 3.6.1.5), encoded by Entpd1 or Entpd3 or Entpd8. PMID 15652174, 16752921, 17095758.

Genes: Nme1, Nme2, Nme3, Nme4, Nme6, Nme7, Agxt2, Txnrd1, Txnrd3, Uck1, Uck2, Nt5c, Nt5c1a, Nt5c1b, Nt5c2, Nt5c3, Nt5c3b, Nt5e, Nt5m, Cmpk1, Ctps1, Ctps2, Cad, Umps, Acp3, Rbak, Cant1, Entpd1, Entpd2, Entpd3, Entpd4, Entpd5, Entpd6, Entpd8, Enpp1, Enpp3, Nudt14, Fam20b, Fggy, Fn3k, Fn3krp, Nol9, Pklr, Pkm, Itpa, Uprt, Dpyd, Dpys, Dpysl2, Tymp, Dck, Aicda, Cda, Upp1, Upp2, Apobec4, Dhodh, Dtymk, Dut, Tyms, Uckl1, Upb1, Rrm1, Rrm2, Rrm2b, Txn2, Txn1, Txnrd2, Tk1, Tk2, Rpusd4